One subsystem of Path2Models BMID000000141098, a genome-scale metabolic model of Staphylococcus aureus (strain NCTC 8325): 18 reactions and 16 genes.
The model assigns no subsystems; reactions are grouped by the KEGG pathway of their KEGG reaction, so a group may be only a fragment of its pathway. Arrows are two-way because the pipeline did not curate directions.

1. sn-Glycero-3-phosphoethanolamine glycerophosphohydrolase, EC 3.1.4.2, 3.1.4.46
   H2O + sn-glycero-3-phosphoethanolamine zwitterion <-> H(+) + ethanolamine + sn-glycerol 3-phosphate(2-)  (intracellular)
   Genes: SAOUHSC_00190 or SAOUHSC_00897 or SAOUHSC_01071 or SAOUHSC_01830

2. acyl-CoA:sn-glycerol-3-phosphate 1-O-acyltransferase, EC 2.3.1.15
   CoA + 1-acyl-sn-glycerol 3-phosphate <-> acyl-CoA + sn-glycerol 3-phosphate(2-)  (intracellular)
   Genes: SAOUHSC_01197 or SAOUHSC_01350

3. acyl-CoA:1-acyl-sn-glycerol-3-phosphate 2-O-acyltransferase, EC 2.3.1.51
   a 1,2-diacylglycerol-3-phosphate + CoA <-> 1-acyl-sn-glycerol 3-phosphate + acyl-CoA  (intracellular)
   Genes: SAOUHSC_01837

4. Phosphatidylglycerol cholinephosphohydrolase, EC 3.1.4.3
   H2O + sn-glycerol 3-phosphate(2-) <-> H(+) + 1,2-diacyl-sn-glycerol + sn-glycerol 3-phosphate(2-)  (intracellular)
   Genes: SAOUHSC_02240

5. ATP:1,2-diacylglycerol 3-phosphotransferase, EC 2.7.1.107
   H(+) + a 1,2-diacylglycerol-3-phosphate + ADP <-> ATP + 1,2-diacyl-sn-glycerol  (intracellular)
   Genes: SAOUHSC_01671

6. Phosphatidylcholine cholinephosphohydrolase, EC 3.1.4.3
   H(+) + choline phosphate + 1,2-diacyl-sn-glycerol <-> a 1,2-diacyl-sn-glycero-3-phosphocholine + H2O  (intracellular)
   Genes: SAOUHSC_02240

7. Phosphatidylethanolamine ethanolaminephosphohydrolase, EC 3.1.4.3
   H2O + sn-glycero-3-phosphoethanolamine zwitterion <-> phosphoethanolamine + 1,2-diacyl-sn-glycerol  (intracellular)
   Genes: SAOUHSC_02240

8. 1,2-diacyl-sn-glycerol 3-phosphate phosphohydrolase, EC 3.1.3.4, 3.1.3.81
   1,2-diacyl-sn-glycerol + phosphate <-> a 1,2-diacylglycerol-3-phosphate + H2O  (intracellular)
   Genes: SAOUHSC_01671

9. CTP:phosphatidate cytidyltransferase, EC 2.7.7.41
   H(+) + diphosphate(3-) + a CDP-diacylglycerol <-> H(+) + a 1,2-diacylglycerol-3-phosphate + CTP(3-)  (intracellular)
   Genes: SAOUHSC_01238

10. CTP:1,2-diacyl-sn-glycerol 3-phosphotransferase, EC 2.7.1.174
   H(+) + a 1,2-diacylglycerol-3-phosphate + CDP <-> 1,2-diacyl-sn-glycerol + CTP(3-)  (intracellular)
   Genes: SAOUHSC_01671

11. CTP:sn-glycerol-3-phosphate cytidylyltransferase, EC 2.7.7.39
   H(+) + diphosphate(3-) + CDP-glycerol(2-) <-> H(+) + CTP(3-) + sn-glycerol 3-phosphate(2-)  (intracellular)
   Genes: SAOUHSC_00645

12. sn-Glycerol-3-phosphate:NAD+ 2-oxidoreductase, EC 1.1.1.261, 1.1.1.8, 1.1.1.94
   H(+) + NADH(2-) + glycerone phosphate <-> sn-glycerol 3-phosphate(2-) + NAD(+)  (intracellular)
   Genes: gpsA [SAOUHSC_01491]

13. sn-Glycerol-3-phosphate:NADP+ 2-oxidoreductase, EC 1.1.1.261, 1.1.1.94
   H(+) + NADPH + glycerone phosphate <-> NADP(+) + sn-glycerol 3-phosphate(2-)  (intracellular)
   Genes: gpsA [SAOUHSC_01491]

14. sn-Glycerol-3-phosphate:(acceptor) 2-oxidoreductase, EC 1.1.5.3, 1.1.99.5
   H(+) + sn-glycerol 3-phosphate(2-) + FAD <-> H(+) + FADH2 + glycerone phosphate  (intracellular)
   Genes: SAOUHSC_01278

15. sn-Glycero-3-phosphocholine glycerophosphohydrolase, EC 3.1.4.2, 3.1.4.46
   H2O + L-alpha-glycerophosphocholine <-> H(+) + sn-glycerol 3-phosphate(2-) + choline  (intracellular)
   Genes: SAOUHSC_00190 or SAOUHSC_00897 or SAOUHSC_01071 or SAOUHSC_01830

16. CDP-diacylglycerol:sn-glycerol-3-phosphate 3-phosphatidyltransferase, EC 2.7.8.5
   H(+) + CMP + 3-(3-sn-phosphatidyl)-sn-glycerol 1-phosphate <-> a CDP-diacylglycerol + sn-glycerol 3-phosphate(2-)  (intracellular)
   Genes: SAOUHSC_01260

17. CDP-diacylglycerol:phosphatidylglycerol 3-phosphatidyltransferase, EC 2.7.8.-, 2.7.8.5
   H(+) + CMP + a cardiolipin <-> a CDP-diacylglycerol + sn-glycerol 3-phosphate(2-)  (intracellular)
   Genes: SAOUHSC_01310 or SAOUHSC_02323

18. R07390, EC 2.7.8.-
   alditol + a cardiolipin <-> 2 sn-glycerol 3-phosphate(2-)  (intracellular)
   Genes: SAOUHSC_01310 or SAOUHSC_02323

Genes: SAOUHSC_01837, SAOUHSC_01197, SAOUHSC_01350, SAOUHSC_01671, SAOUHSC_02240, SAOUHSC_00190, SAOUHSC_00897, SAOUHSC_01071, SAOUHSC_01830, gpsA, SAOUHSC_01278, SAOUHSC_01238, SAOUHSC_00645, SAOUHSC_01260, SAOUHSC_01310, SAOUHSC_02323

Subsystem: Glycerophospholipid metabolism